Cardiolipin Biosynthesis CL(20:3(11Z,14Z,17Z)/22:5(4Z,7Z,10Z,13Z,16Z)/14:0/16:0) (SMP0253716)

Organism: Homo sapiens
Category: Metabolite Pathway / Metabolic

Summary:
Cardiolipin (CL) is an important component of the inner mitochondrial membrane where it constitutes about 20% of the total lipid composition. It is essential for the optimal function of numerous enzymes that are involved in mitochondrial energy metabolism (Wikipedia). Cardiolipin biosynthesis occurs mainly in the mitochondria, but there also exists an alternative synthesis route for CDP-diacylglycerol that takes place in the endoplasmic reticulum. This second route may supplement this pathway. All membrane-localized enzymes are coloured dark green in the image. First, dihydroxyacetone phosphate (or glycerone phosphate) from glycolysis is used by the cytosolic enzyme glycerol-3-phosphate dehydrogenase [NAD(+)] to synthesize sn-glycerol 3-phosphate. Second, the mitochondrial outer membrane enzyme glycerol-3-phosphate acyltransferase esterifies an acyl-group to the sn-1 position of sn-glycerol 3-phosphate to form 1-acyl-sn-glycerol 3-phosphate (lysophosphatidic acid or LPA). Third, the enzyme 1-acyl-sn-glycerol-3-phosphate acyltransferase converts LPA into phosphatidic acid (PA or 1,2-diacyl-sn-glycerol 3-phosphate) by esterifying an acyl-group to the sn-2 position of the glycerol backbone. PA is then transferred to the inner mitochondrial membrane to continue cardiolipin synthesis. Fourth, magnesium-dependent phosphatidate cytidylyltransferase catalyzes the conversion of PA into CDP-diacylglycerol. Fifth, CDP-diacylglycerol--glycerol-3-phosphate 3-phosphatidyltransferase synthesizes phosphatidylglycerophosphate (PGP). Sixth, phosphatidylglycerophosphatase and protein-tyrosine phosphatase dephosphorylates PGP to form phosphatidylglycerol (PG). Last, cardiolipin synthase catalyzes the synthesis of cardiolipin by transferring a phosphatidyl group from a second CDP-diacylglycerol to PG. It requires a divalent metal cation cofactor.

Reactions among these elements:
1. Dihydroxyacetone phosphate + NADH => Glycerol 3-phosphate + NAD; catalyst: Glycerol-3-phosphate dehydrogenase [NAD(+)], cytoplasmic (GPD1)

Proteins:
Glycerol-3-phosphate dehydrogenase [NAD(+)], cytoplasmic (GPD1, P21695); 1-Acyl-sn-glycerol-3-phosphate acyltransferase epsilon (AGPAT5, Q9NUQ2); Phosphatidate cytidylyltransferase 2 (CDS2, O95674); CDP-diacylglycerol--glycerol-3-phosphate 3-phosphatidyltransferase, mitochondrial (PGS1, Q32NB8); Phosphatidylglycerophosphatase and protein-tyrosine phosphatase 1 (PTPMT1, Q8WUK0); Cardiolipin synthase (CRLS1, Q9UJA2); Glycerol-3-phosphate acyltransferase

Genes in the diagram:
GPAM

Metabolites:
CDP-DG(14:0/16:0); Coenzyme A; Cytidine monophosphate; Cytidine triphosphate; Dihydroxyacetone phosphate; Eicosatrienoyl-CoA; Glycerol 3-phosphate; Hydrogen Ion; NAD; NADH; Osbondoyl-CoA; PG(16:0/16:0); Phosphate; Pyrophosphate; Water

References:
PMID 16678169, PMID 21173190, PMID 22409430, PMID 16460752, PMID 24549054, PMID 7772607, PMID 14702039, PMID 17974005